One subsystem of filtered-Reactions.tbl (DriesClose/Validation-PaRMMoSaHN), a genome-scale metabolic model of an organism or community that the file does not name: 3 reactions and 3 genes.

1. 5-phosphoribosylamine:diphosphate phospho-alpha-D-ribosyltransferase (glutamate-amidating), EC 2.4.2.14
   H2O + L-Glutamine + PRPP → H+ + L-Glutamate + PPi + 5-Phosphoribosylamine  (cytosol)
   Genes: NOEMGP_02955

2. 5-Phospho-D-ribosylamine:glycine ligase (ADP-forming), EC 6.3.4.13, 6.3.1.3
   ATP + Glycine + 5-Phosphoribosylamine → H+ + ADP + Phosphate + GAR  (cytosol)
   Genes: NOEMGP_05950

3. 2-(Formamido)-N1-(5-phosphoribosyl)acetamidine cyclo-ligase (ADP-forming), EC 6.3.3.1
   ATP + 5'-Phosphoribosylformylglycinamidine → H+ + ADP + Phosphate + AIR  (cytosol)
   Genes: NOEMGP_05960

Genes: NOEMGP_02955, NOEMGP_05950, NOEMGP_05960

Subsystem: 5-aminoimidazole ribonucleotide biosynthesis I